Exchange and demand reactions in an organism or community that the file does not name (part 6 of 6)
Subsystem of agita_genomic (mishakula-group/Dechloromonas_agitata_GSM), a genome-scale metabolic model of an organism or community that the file does not name. It holds 4842 reactions.

Boundary reactions, fraction_reaction, leaves the system: album_rxn02003_album_c upper bound; album_rxn07056_album_c lower bound; album_rxn07056_album_c upper bound; album_rxn05375_album_c upper bound; album_rxn14294_album_c lower bound; album_rxn14294_album_c upper bound; album_rxn01200_album_c lower bound; album_rxn01200_album_c upper bound; album_rxn08558_album_c upper bound; album_rxn01241_album_c lower bound; album_rxn01241_album_c upper bound; album_rxn11720_album_c lower bound; album_rxn11720_album_c upper bound; album_rxn00859_album_c lower bound; album_rxn00859_album_c upper bound; album_rxn00438_album_c upper bound; album_rxn04744_album_c lower bound; album_rxn04744_album_c upper bound; album_rxn00288_album_c upper bound; album_rxn02185_album_c lower bound; album_rxn02185_album_c upper bound; album_rxn00763_album_c lower bound; album_rxn00763_album_c upper bound; album_rxn08550_album_c upper bound; album_rxn05176_album_c upper bound; album_rxn08811_album_c lower bound; album_rxn08811_album_c upper bound; album_rxn02473_album_c upper bound; album_rxn00577_album_c lower bound; album_rxn00577_album_c upper bound; album_rxn06060_album_c lower bound; album_rxn06060_album_c upper bound; album_rxn06690_album_c lower bound; album_rxn06690_album_c upper bound; album_rxn10315_album_c lower bound; album_rxn10315_album_c upper bound; album_rxn01434_album_c lower bound; album_rxn01434_album_c upper bound; album_rxn00912_album_c lower bound; album_rxn00912_album_c upper bound; album_rxn08819_album_c upper bound; album_rxn03849_album_c lower bound; album_rxn03849_album_c upper bound; album_rxn03512_album_c lower bound; album_rxn03512_album_c upper bound; album_rxn00122_album_c upper bound; album_rxn11938_album_c upper bound; album_rxn06076_album_c upper bound; album_rxn00985_album_c upper bound; album_rxn10212_album_c upper bound; album_rxn12849_album_c upper bound; album_rxn08294_album_c upper bound; album_rxn05179_album_c upper bound; album_rxn10259_album_c lower bound; album_rxn10259_album_c upper bound; album_rxn01602_album_c lower bound; album_rxn01602_album_c upper bound; album_rxn07720_album_c lower bound; album_rxn07720_album_c upper bound; album_rxn08094_album_c lower bound; album_rxn08094_album_c upper bound; album_rxn03068_album_c lower bound; album_rxn03068_album_c upper bound; album_rxn08467_album_c upper bound; album_rxn05433_album_c upper bound; album_rxn05344_album_c upper bound; album_rxn00114_album_c upper bound; album_rxn01521_album_c upper bound; album_rxn00331_album_c lower bound; album_rxn00331_album_c upper bound; album_rxn12636_album_c lower bound; album_rxn12636_album_c upper bound; album_rxn03394_album_c upper bound; album_rxn11759_album_c lower bound; album_rxn11759_album_c upper bound; album_rxn05414_album_c lower bound; album_rxn05414_album_c upper bound; album_rxn05596_album_c upper bound; album_rxn00338_album_c upper bound; album_rxn05384_album_c upper bound; album_rxn01975_album_c upper bound; album_rxn00700_album_c lower bound; album_rxn00700_album_c upper bound; album_rxn02373_album_c upper bound; album_rxn00567_album_c lower bound; album_rxn03094_album_c lower bound; album_rxn03094_album_c upper bound; album_rxn00085_album_c lower bound; album_rxn00085_album_c upper bound; album_rxn00119_album_c upper bound; album_rxn02529_album_c lower bound; album_rxn02529_album_c upper bound; album_rxn04453_album_c upper bound; album_rxn00876_album_c lower bound; album_rxn00876_album_c upper bound; album_rxn08549_album_c upper bound; album_rxn05468_album_c upper bound; album_rxn09345_album_c lower bound; album_rxn09345_album_c upper bound; album_rxn04454_album_c upper bound; album_rxn05447_album_c upper bound; album_rxn01466_album_c upper bound; album_rxn05106_album_c upper bound; album_rxn05187_album_c upper bound; album_rxn01304_album_c upper bound; album_rxn03409_album_c upper bound; album_rxn00974_album_c lower bound; album_rxn00974_album_c upper bound; album_rxn02962_album_c lower bound; album_rxn02962_album_c upper bound; album_rxn00605_album_c lower bound; album_rxn00605_album_c upper bound; album_rxn02008_album_c upper bound; album_rxn05740_album_c lower bound; album_rxn05740_album_c upper bound; album_rxn09203_album_c lower bound; album_rxn09203_album_c upper bound; album_rxn03904_album_c lower bound; album_rxn03904_album_c upper bound; album_rxn01225_album_c upper bound; album_rxn07842_album_c lower bound; album_rxn07842_album_c upper bound; album_rxn02288_album_c lower bound; album_rxn02288_album_c upper bound; album_rxn10199_album_c lower bound; album_rxn10199_album_c upper bound; album_rxn00783_album_c lower bound; album_rxn00783_album_c upper bound; album_rxn00409_album_c upper bound; album_rxn01107_album_c upper bound; album_rxn07885_album_c lower bound; album_rxn07885_album_c upper bound; album_rxn05534_album_c upper bound; album_rxn08842_album_c lower bound; album_rxn08842_album_c upper bound; album_rxn00778_album_c lower bound; album_rxn00778_album_c upper bound; album_rxn03901_album_c upper bound; album_rxn05621_album_c upper bound; album_rxn10052_album_c lower bound; album_rxn10052_album_c upper bound; album_rxn07672_album_c lower bound; album_rxn07672_album_c upper bound; album_MDH_PQQ_Cyto_album_c upper bound; album_rxn04133_album_c upper bound; album_rxn05540_album_c upper bound; album_rxn00193_album_c lower bound; album_rxn00193_album_c upper bound; album_rxn05326_album_c upper bound; album_rxn04840_album_c lower bound.
Boundary reactions, fraction_reaction, leaves the system: album_rxn04840_album_c upper bound; album_rxn00653_album_c lower bound; album_rxn00653_album_c upper bound; album_rxn00033_album_c lower bound; album_rxn00033_album_c upper bound; album_rxn00929_album_c lower bound; album_rxn00929_album_c upper bound; album_rxn08800_album_c lower bound; album_rxn08800_album_c upper bound; album_rxn02166_album_c upper bound; album_rxn00342_album_c upper bound; album_rxn00256_album_c upper bound; album_rxn03644_album_c lower bound; album_rxn03644_album_c upper bound; album_rxn08335_album_c upper bound; album_rxn10232_album_c lower bound; album_rxn10232_album_c upper bound; album_rxn00138_album_c upper bound; album_rxn05536_album_c upper bound; album_rxn06729_album_c upper bound; album_rxn00921_album_c lower bound; album_rxn00921_album_c upper bound; album_rxn05168_album_c upper bound; album_rxn02015_album_c lower bound; album_rxn02015_album_c upper bound; album_rxn05546_album_c upper bound; album_rxn05368_album_c lower bound; album_rxn05368_album_c upper bound; album_rxn01858_album_c upper bound; album_rxn01621_album_c lower bound; album_rxn01621_album_c upper bound; album_rxn10770_album_c lower bound; album_rxn10770_album_c upper bound; album_rxn05360_album_c lower bound; album_rxn05360_album_c upper bound; album_rxn02297_album_c upper bound; album_rxn05421_album_c upper bound; album_rxn01485_album_c lower bound; album_rxn01485_album_c upper bound; album_rxn09104_album_c upper bound; album_rxn05206_album_c lower bound; album_rxn05206_album_c upper bound; album_rxn03031_album_c upper bound; album_rxn09207_album_c upper bound; album_rxn09296_album_c upper bound; album_rxn00441_album_c upper bound; album_rxn00302_album_c upper bound; album_rxn02465_album_c upper bound; album_rxn03130_album_c upper bound; album_rxn01791_album_c upper bound; album_rxn00183_album_c upper bound; album_rxn00623_album_c lower bound; album_rxn00623_album_c upper bound; album_rxn09107_album_c upper bound; album_rxn03333_album_c lower bound; album_rxn03333_album_c upper bound; album_rxn11725_album_c lower bound; album_rxn11725_album_c upper bound; album_rxn10308_album_c lower bound; album_rxn10308_album_c upper bound; album_rxn06526_album_c lower bound; album_rxn06526_album_c upper bound; album_rxn05543_album_c upper bound; album_rxn01329_album_c lower bound; album_rxn01329_album_c upper bound; album_rxn00002_album_c upper bound; album_rxn02507_album_c upper bound; album_rxn10268_album_c upper bound; album_rxn02480_album_c lower bound; album_rxn02480_album_c upper bound; album_rxn01029_album_c upper bound; album_rxn10220_album_c lower bound; album_rxn10220_album_c upper bound; album_rxn05464_album_c upper bound; album_rxn10261_album_c lower bound; album_rxn10261_album_c upper bound; album_rxn01964_album_c upper bound; album_rxn08816_album_c lower bound; album_rxn08816_album_c upper bound; album_rxn02341_album_c upper bound; album_rxn03511_album_c lower bound; album_rxn03511_album_c upper bound; album_rxn01923_album_c upper bound; album_rxn06591_album_c lower bound; album_rxn06591_album_c upper bound; album_rxn01519_album_c upper bound; album_rxn01137_album_c upper bound; album_rxn03182_album_c lower bound; album_rxn03182_album_c upper bound; album_rxn10255_album_c upper bound; album_rxn08797_album_c lower bound; album_rxn08797_album_c upper bound; album_rxn00127_album_c upper bound; album_rxn06759_album_c lower bound; album_rxn06759_album_c upper bound; album_rxn09108_album_c lower bound; album_rxn09108_album_c upper bound; album_rxn00224_album_c lower bound; album_rxn00224_album_c upper bound; album_rxn14293_album_c lower bound; album_rxn14293_album_c upper bound; album_rxn03323_album_c lower bound; album_rxn03323_album_c upper bound; album_rxn01513_album_c upper bound; album_rxn05372_album_c lower bound; album_rxn05372_album_c upper bound; album_rxn06510_album_c lower bound; album_rxn06510_album_c upper bound; album_rxn02105_album_c lower bound; album_rxn02105_album_c upper bound; album_rxn02186_album_c lower bound; album_rxn02186_album_c upper bound; album_rxn08307_album_c lower bound; album_rxn08307_album_c upper bound; album_rxn05426_album_c lower bound; album_rxn05426_album_c upper bound; album_rxn01274_album_c upper bound; album_rxn02474_album_c lower bound; album_rxn02474_album_c upper bound; album_rxn02230_album_c lower bound; album_rxn02230_album_c upper bound; album_rxn03246_album_c lower bound; album_rxn03246_album_c upper bound; album_rxn04783_album_c upper bound; album_rxn02144_album_c upper bound; album_rxn00604_album_c lower bound; album_rxn00604_album_c upper bound; album_rxn12645_album_c lower bound; album_rxn12645_album_c upper bound; album_rxn00274_album_c lower bound; album_rxn00274_album_c upper bound; album_rxn10312_album_c lower bound; album_rxn10312_album_c upper bound; album_rxn01019_album_c upper bound; album_rxn08849_album_c lower bound; album_rxn08849_album_c upper bound; album_rxn09448_album_c upper bound; album_rxn09208_album_c upper bound; album_rxn05439_album_c upper bound; album_rxn10211_album_c upper bound; album_rxn08295_album_c upper bound; album_rxn02914_album_c lower bound; album_rxn02914_album_c upper bound; album_rxn01603_album_c upper bound; album_rxn00055_album_c lower bound; album_rxn00055_album_c upper bound; album_rxn00686_album_c lower bound; album_rxn00686_album_c upper bound; album_rxn05456_album_c lower bound; album_rxn05456_album_c upper bound.
Boundary reactions, fraction_reaction, leaves the system: album_rxn09112_album_c lower bound; album_rxn09112_album_c upper bound; album_rxn05105_album_c lower bound; album_rxn05105_album_c upper bound; album_rxn03194_album_c lower bound; album_rxn03194_album_c upper bound; album_rxn06075_album_c upper bound; album_rxn00689_album_c upper bound; album_rxn08129_album_c lower bound; album_rxn08129_album_c upper bound; album_rxn01286_album_c upper bound; album_rxn05289_album_c lower bound; album_rxn05289_album_c upper bound; album_rxn01973_album_c lower bound; album_rxn01973_album_c upper bound; album_rxn05467_album_c lower bound; album_rxn05467_album_c upper bound; album_rxn00117_album_c upper bound; album_rxn01308_album_c lower bound; album_rxn01308_album_c upper bound; album_rxn05343_album_c upper bound; album_rxn01520_album_c upper bound; album_rxn05425_album_c upper bound; album_rxn03395_album_c lower bound; album_rxn03395_album_c upper bound; album_rxn05736_album_c upper bound; album_rxn03445_album_c lower bound; album_rxn03445_album_c upper bound; album_rxn01641_album_c lower bound; album_rxn01641_album_c upper bound; album_rxn11663_album_c lower bound; album_rxn11663_album_c upper bound; album_rxn00493_album_c lower bound; album_rxn00493_album_c upper bound; album_rxn08298_album_c upper bound; album_rxn00560_album_c upper bound; album_rxn01834_album_c lower bound; album_rxn01834_album_c upper bound; album_rxn00293_album_c lower bound; album_rxn00293_album_c upper bound; album_rxn05383_album_c lower bound; album_rxn05383_album_c upper bound; album_rxn10196_album_c lower bound; album_rxn10196_album_c upper bound; album_rxn00741_album_c lower bound; album_rxn00741_album_c upper bound; album_rxn00839_album_c upper bound; album_rxn10471_album_c lower bound; album_rxn10471_album_c upper bound; album_rxn01256_album_c upper bound; album_rxn09952_album_c upper bound; album_rxn00239_album_c upper bound; album_rxn08954_album_c upper bound; album_rxn05390_album_c upper bound; album_rxn04794_album_c upper bound; album_rxn01258_album_c upper bound; album_rxn08708_album_c upper bound; album_rxn09436_album_c upper bound; album_rxn05291_album_c upper bound; album_rxn00740_album_c upper bound; album_rxn02898_album_c upper bound; album_rxn08583_album_c upper bound; album_rxn09399_album_c upper bound; album_rxn01207_album_c upper bound; album_rxn10337_album_c upper bound; album_rxn03918_album_c upper bound; album_rxn05618_album_c upper bound; album_rxn05386_album_c upper bound; album_rxn06096_album_c upper bound; album_rxn05144_album_c upper bound; album_rxn05744_album_c upper bound; album_rxn00851_album_c upper bound; album_rxn05381_album_c upper bound; album_rxn02304_album_c upper bound; album_rxn05398_album_c upper bound; album_rxn10570_album_c lower bound; album_rxn10570_album_c upper bound; album_rxn00340_album_c upper bound; album_rxn02774_album_c upper bound; album_rxn05108_album_c upper bound; album_rxn01644_album_c upper bound; album_rxn05514_album_c upper bound; album_rxn05369_album_c upper bound; album_rxn10336_album_c upper bound; album_rxn08709_album_c upper bound; album_rxn05361_album_c upper bound; album_rxn03917_album_c upper bound; album_rxn05394_album_c upper bound; album_rxn08131_album_c upper bound; album_rxn09989_album_c upper bound; album_rxn10473_album_c upper bound; album_rxn05039_album_c upper bound; album_rxn10338_album_c upper bound; album_rxn03916_album_c upper bound; album_rxn08620_album_c upper bound; album_rxn08333_album_c upper bound; album_rxn10954_album_c upper bound; album_rxn08618_album_c upper bound; album_rxn02929_album_c upper bound; album_rxn09225_album_c upper bound; album_rxn08619_album_c upper bound; album_rxn10484_album_c upper bound; album_rxn02831_album_c upper bound; album_rxn03164_album_c upper bound; album_rxn02832_album_c upper bound; album_rxn10094_album_c upper bound; album_rxn05402_album_c upper bound; album_rxn08713_album_c upper bound; album_rxn05373_album_c upper bound; album_rxn05406_album_c upper bound; album_rxn05365_album_c upper bound; album_rxn04675_album_c upper bound; album_rxn06848_album_c upper bound; album_rxn06865_album_c upper bound; album_rxn03919_album_c upper bound; album_rxn03397_album_c upper bound; album_rxn00007_album_c upper bound; album_rxn05377_album_c upper bound; album_rxn12376_album_c upper bound; album_rxn05602_album_c upper bound; album_rxn05488_album_c upper bound; album_rxn05559_album_c upper bound; album_ATP_transport upper bound; album_Succinate_transport upper bound; album_rxn08966 upper bound; album_biomass1_lowFA_HighGAM upper bound; album_TF_h_album_e lower bound; album_TF_h_album_e upper bound; album_TF_no2_album_e lower bound; album_TF_no2_album_e upper bound; album_TF_atp_album_e lower bound; album_TF_atp_album_e upper bound; album_TF_n2o_album_e lower bound; album_TF_n2o_album_e upper bound; album_TF_pb2_album_e lower bound; album_TF_pb2_album_e upper bound; album_TF_L_alanylglycine_album_e lower bound; album_TF_L_alanylglycine_album_e upper bound; album_TF_ala_L_Thr_L_album_e lower bound; album_TF_ala_L_Thr_L_album_e upper bound; album_TF_ppi_album_e lower bound; album_TF_ppi_album_e upper bound; album_TF_ala_L_glu_L_album_e lower bound; album_TF_ala_L_glu_L_album_e upper bound; album_TF_cd2_album_e lower bound; album_TF_cd2_album_e upper bound; album_TF_cbl1_album_e lower bound; album_TF_cbl1_album_e upper bound; album_TF_h2o_album_e lower bound; album_TF_h2o_album_e upper bound.
Boundary reactions, fraction_reaction, leaves the system: album_TF_cu2_album_e lower bound; album_TF_cu2_album_e upper bound; album_TF_leu__L_album_e lower bound; album_TF_leu__L_album_e upper bound; album_TF_cgly_album_e lower bound; album_TF_cgly_album_e upper bound; album_TF_nh3_album_e lower bound; album_TF_nh3_album_e upper bound; album_TF_hexanesulfonate_album_e lower bound; album_TF_hexanesulfonate_album_e upper bound; album_TF_fe2_album_e lower bound; album_TF_fe2_album_e upper bound; album_TF_Gly_Met_album_e lower bound; album_TF_Gly_Met_album_e upper bound; album_TF_pi_album_e lower bound; album_TF_pi_album_e upper bound; album_TF_zn2_album_e lower bound; album_TF_zn2_album_e upper bound; album_TF_his__L_album_e lower bound; album_TF_his__L_album_e upper bound; album_TF_ala_L_asp_L_album_e lower bound; album_TF_ala_L_asp_L_album_e upper bound; album_TF_album_ethanesulfonate_album_e lower bound; album_TF_album_ethanesulfonate_album_e upper bound; album_TF_taur_album_e lower bound; album_TF_taur_album_e upper bound; album_EX_glycogenn_1_album_c upper bound; album_TF_Gly_Phe_album_e lower bound; album_TF_Gly_Phe_album_e upper bound; album_TF_Gly_Cys_album_e lower bound; album_TF_Gly_Cys_album_e upper bound; album_TF_Gly_Gln_album_e lower bound; album_TF_Gly_Gln_album_e upper bound; album_TF_cbl2_album_e lower bound; album_TF_cbl2_album_e upper bound; album_TF_mg2_album_e lower bound; album_TF_mg2_album_e upper bound; album_EX_S_Adenosyl_4_methylthio_2_oxobutanoate_album_c upper bound; album_TF_istnt_album_e lower bound; album_TF_istnt_album_e upper bound; album_TF_butanesulfonate_album_e lower bound; album_TF_butanesulfonate_album_e upper bound; album_TF_k_album_e lower bound; album_TF_k_album_e upper bound; album_TF_Gly_Tyr_album_e lower bound; album_TF_Gly_Tyr_album_e upper bound; album_TF_so4_album_e lower bound; album_TF_so4_album_e upper bound; album_TF_fe3_album_e lower bound; album_TF_fe3_album_e upper bound; album_TF_na1_album_e lower bound; album_TF_na1_album_e upper bound; album_TF_cobalt2_album_e lower bound; album_TF_cobalt2_album_e upper bound; album_TF_hg2_album_e lower bound; album_TF_hg2_album_e upper bound; album_TF_Ala_Leu_album_e lower bound; album_TF_Ala_Leu_album_e upper bound; album_TF_Lcyst_album_e lower bound; album_TF_Lcyst_album_e upper bound; album_TF_gly_asp_L_album_e lower bound; album_TF_gly_asp_L_album_e upper bound; album_TF_MOPS_album_e lower bound; album_TF_MOPS_album_e upper bound; album_TF_sulfac_album_e lower bound; album_TF_sulfac_album_e upper bound; album_TF_gly_pro_L_album_e lower bound; album_TF_gly_pro_L_album_e upper bound; album_TF_tsul_album_e lower bound; album_TF_tsul_album_e upper bound; album_TF_Gly_Leu_album_e lower bound; album_TF_Gly_Leu_album_e upper bound; album_TF_ile__L_album_e lower bound; album_TF_ile__L_album_e upper bound; album_TF_Vitamin_B12_album_e lower bound; album_TF_Vitamin_B12_album_e upper bound; album_TF_gly_glu_L_album_e lower bound; album_TF_gly_glu_L_album_e upper bound; album_TF_mso3_album_e lower bound; album_TF_mso3_album_e upper bound; album_TF_Ala_Gln_album_e lower bound; album_TF_Ala_Gln_album_e upper bound; album_TF_met_L_ala_L_album_e lower bound; album_TF_met_L_ala_L_album_e upper bound; album_TF_val__L_album_e lower bound; album_TF_val__L_album_e upper bound; album_TF_mn2_album_e lower bound; album_TF_mn2_album_e upper bound; album_TF_ca2_album_e lower bound; album_TF_ca2_album_e upper bound; album_TF_cl_album_e lower bound; album_TF_cl_album_e upper bound; album_TF_gly_asn_L_album_e lower bound; album_TF_gly_asn_L_album_e upper bound; album_TF_Ala_His_album_e lower bound; album_TF_Ala_His_album_e upper bound; album_TF_4_Hydroxy_benzylalcohol_album_e lower bound; album_TF_4_Hydroxy_benzylalcohol_album_e upper bound; album_TF_no3_album_e lower bound; album_TF_no3_album_e upper bound; album_TF_o2_album_e lower bound; album_TF_o2_album_e upper bound; album_TF_ch4_album_e lower bound; album_TF_ch4_album_e upper bound; album_EX_Biomass_album_c upper bound; album_TF_co2_album_e lower bound; album_TF_co2_album_e upper bound; album_TF_meoh_album_e lower bound; album_TF_meoh_album_e upper bound; album_TF_lac__L_album_e lower bound; album_TF_lac__L_album_e upper bound; album_TF_ac_album_e lower bound; album_TF_ac_album_e upper bound; album_TF_for_album_e lower bound; album_TF_for_album_e upper bound; album_TF_succ_album_e lower bound; album_TF_succ_album_e upper bound; album_rxn_formald_H4F_album_c upper bound; album_rxn11945_album_c upper bound; album_pMMO_album_c upper bound; album_rxn00377_album_c upper bound; album_rxn11680_album_c upper bound; album_rxn03643_album_c upper bound; album_rxn00250_album_c upper bound; album_rxn00934_album_c lower bound; album_rxn00934_album_c upper bound; album_rxn06294_mod_album_c upper bound; album_rxn07848_album_c upper bound; album_rxn07847_album_c upper bound; album_rxn07849_album_c upper bound; album_rxn00907_album_c lower bound; album_rxn00907_album_c upper bound; album_rxn00424_album_c upper bound; album_rxn08647_album_c upper bound; album_rxn00069_album_c lower bound; album_rxn00069_album_c upper bound; album_rxn00570_album_c upper bound; album_rxn14010_album_c upper bound; album_rxn12017_mod_album_c lower bound; album_rxn12017_mod_album_c upper bound; album_rxn11699_mod_album_c upper bound; album_rxn06369_mod_album_c lower bound; album_rxn06369_mod_album_c upper bound; album_rxn06251_album_c upper bound; album_rxn11700_album_c upper bound; album_rxn07578_album_c lower bound; album_rxn07578_album_c upper bound; album_rxn07577_album_c lower bound; album_rxn07577_album_c upper bound; album_rxn07576_album_c upper bound.
Boundary reactions, fraction_reaction, leaves the system: album_rxn00014_album_c upper bound; album_NADH16 upper bound; album_rxn06294_album_c lower bound; album_rxn06294_album_c upper bound; album_Ubiquinol_cyt_uphill lower bound; album_Ubiquinol_cyt_uphill upper bound; album_to_community_biomass upper bound; Final Fraction Reaction Metabolite.